A KEGG organism pathway
Organism: Francisella philomiragia subsp. philomiragia ATCC 25015 O#319L (Prokaryotes > Bacteria > other Gammaproteobacteria > Francisella)
The steps and any description are KEGG's general ones. This genome's genes are matched to them by orthology.

Reaction sequence 1 (genes listed for only part of it):
Step 1: 5-Phospho-alpha-D-ribose 1-diphosphate <=> 1-(5-Phospho-D-ribosyl)-ATP. 1-(5-Phospho-D-ribosyl)-ATP + Diphosphate <=> ATP + 5-Phospho-alpha-D-ribose 1-diphosphate (R01071, EC 2.4.2.17). Catalysed by ATP phosphoribosyltransferase: hisG (BZ13_37).
Step 2: 1-(5-Phospho-D-ribosyl)-ATP => Phosphoribosyl-AMP. 1-(5-Phospho-D-ribosyl)-ATP + H2O <=> Phosphoribosyl-AMP + Diphosphate (R04035, EC 3.6.1.31). Catalysed by phosphoribosyl-AMP cyclohydrolase / phosphoribosyl-ATP pyrophosphohydrolase: hisE (BZ13_45).
Step 3: Phosphoribosyl-AMP => 5-(5-Phospho-D-ribosylaminoformimino)-1-(5-phosphoribosyl)-imidazole-4-carboxamide. Phosphoribosyl-AMP + H2O <=> 5-(5-Phospho-D-ribosylaminoformimino)-1-(5-phosphoribosyl)-imidazole-4-carboxamide (R04037, EC 3.5.4.19). Catalysed by phosphoribosyl-AMP cyclohydrolase / phosphoribosyl-ATP pyrophosphohydrolase: hisE.
Step 4: 5-(5-Phospho-D-ribosylaminoformimino)-1-(5-phosphoribosyl)-imidazole-4-carboxamide <=> N-(5'-Phospho-D-1'-ribulosylformimino)-5-amino-1-(5''-phospho-D-ribosyl)-4-imidazolecarboxamide (R04640, EC 5.3.1.16). Catalysed by phosphoribosylformimino-5-aminoimidazole carboxamide ribotide isomerase: hisA (BZ13_43).
Step 5: N-(5'-Phospho-D-1'-ribulosylformimino)-5-amino-1-(5''-phospho-D-ribosyl)-4-imidazolecarboxamide => D-erythro-1-(Imidazol-4-yl)glycerol 3-phosphate. N-(5'-Phospho-D-1'-ribulosylformimino)-5-amino-1-(5''-phospho-D-ribosyl)-4-imidazolecarboxamide + L-Glutamine <=> D-erythro-1-(Imidazol-4-yl)glycerol 3-phosphate + 1-(5'-Phosphoribosyl)-5-amino-4-imidazolecarboxamide + L-Glutamate (R04558, EC 4.3.2.10). Catalysed by imidazole glycerol-phosphate synthase subunit HisF: hisF (BZ13_44); imidazole glycerol-phosphate synthase subunit HisH: hisH (BZ13_42).
Step 6: D-erythro-1-(Imidazol-4-yl)glycerol 3-phosphate => 3-(Imidazol-4-yl)-2-oxopropyl phosphate. Reaction R03457. No gene is listed for this step.
Step 7: 3-(Imidazol-4-yl)-2-oxopropyl phosphate <=> L-Histidinol phosphate. L-Histidinol phosphate + 2-Oxoglutarate <=> 3-(Imidazol-4-yl)-2-oxopropyl phosphate + L-Glutamate (R03243, EC 2.6.1.9). Catalysed by histidinol-phosphate aminotransferase: hisC (BZ13_39).
Step 8: L-Histidinol phosphate => L-Histidinol. Reaction R03013. No gene is listed for this step.
Step 9: L-Histidinol => L-Histidinal. L-Histidinol + NAD+ <=> L-Histidinal + NADH + H+ (R03012, EC 1.1.1.23). Catalysed by histidinol dehydrogenase: hisD (BZ13_38).
Step 10: L-Histidinal => L-Histidine. L-Histidinal + H2O + NAD+ <=> L-Histidine + NADH + H+ (R01163, EC 1.1.1.23). Catalysed by histidinol dehydrogenase: hisD.

Further reactions:
* L-Glutamate + L-Cysteine => gamma-L-Glutamyl-L-cysteine. ATP + L-Glutamate + L-Cysteine <=> ADP + Orthophosphate + gamma-L-Glutamyl-L-cysteine (R00894, EC 6.3.2.2). Catalysed by glutamate---cysteine ligase: gshA (BZ13_1485).
* L-Histidine => Histamine. L-Histidine <=> Histamine + CO2 (R01167, EC 4.1.1.22). Catalysed by histidine decarboxylase: BZ13_47.

Name of this pathway: Histidine metabolism - Francisella philomiragia subsp. philomiragia ATCC 25015 O#319L
KEGG pathway fpt00340
Class: Metabolism > Amino acid metabolism
